Galactose Degradation/Leloir Pathway (SMP0431848)

Organism: Prevotella brevis ATCC 19188
Category: Metabolite Pathway / Metabolic
Propagated by homology from SMP0000903

Summary:
The degradation of galactose, also known as Leloir pathway, requires 3 main enzymes once Beta-D-galactose has been converted to galactose through an Aldose-1-epimerase. These are: galactokinase , galactose-1-phosphate uridylyltransferase and UDP-glucose 4-epimerase. Beta-D-galactose can be uptaken from the environment through a galactose proton symporter. It can also be produced by lactose degradation involving a lactose permease to uptake lactose from the environment and a beta-galactosidase to turn lactose into Beta-D-galactose. Galactose is degraded through the following process: Beta-D-galactose is introduced into the cytoplasm through a galactose proton symporter, or it can be synthesized from an alpha lactose that is introduced into the cytoplasm through a lactose permease. Alpha lactose interacts with water through a beta-galactosidase resulting in a beta-D-glucose and beta-D-galactose. Beta-D-galactose is isomerized into D-galactose. D-Galactose undergoes phosphorylation through a galactokinase, hence producing galactose 1 phosphate. On the other side of the pathway, a gluose-1-phosphate (product of the interaction of alpha-D-glucose 6-phosphate with a phosphoglucomutase resulting in a alpha-D-glucose-1-phosphate, an isomer of Glucose 1-phosphate, or an isomer of Beta-D-glucose 1-phosphate) interacts with UTP and a hydrogen ion in order to produce a uridine diphosphate glucose. This is followed by the interaction of galactose-1-phosphate with an established amount of uridine diphosphate glucose through a galactose-1-phosphate uridylyltransferase, which in turn output a glucose-1-phosphate and a uridine diphosphate galactose. The glucose -1-phosphate is transformed into a uridine diphosphate glucose through UTP--glucose-1-phosphate uridylyltransferase. The product, uridine diphosphate glucose, can undergo a reversible reaction in which it can be turned into uridine diphosphategalactose through an UDP-glucose 4-epimerase, and so the cycle can keep going as long as more lactose or galactose is imported into the cell.